IAI1 (AuReMe/MeneVal): streptorubin B biosynthesis
Organism: an organism or community that the file does not name
19 reactions and 7 genes.

1. acetoacetyl-[acyl-carrier protein] reductase (RXN-9514)
   an acetoacetyl-[acp] + NADPH + H+ => a (3R)-3-hydroxybutanoyl-[acp] + NADP+  (cytosol)
   Genes: (ECIAI1_1128) or (ECIAI1_1486)

2. (3R)-3-hydroxybutanoyl-[acyl-carrier-protein] hydratase (4.2.1.58-RXN)
   a (3R)-3-hydroxybutanoyl-[acp] => H2O + a (2E)-but-2-enoyl-[acp]  (cytosol)
   Genes: ECIAI1_0995

3. crotonyl-[acp] reductase (RXN-9657)
   a (2E)-but-2-enoyl-[acp] + NADH + H+ => a butanoyl-[acp] + NAD+  (cytosol)
   Genes: ECIAI1_1313

4. 3-oxo-hexanoyl-[acyl-carrier protein] synthase (RXN-9516)
   a butanoyl-[acp] + a malonyl-[acp] + H+ => a soluble [acyl-carrier protein] + a 3-oxohexanoyl-[acp] + CO2  (cytosol)
   Genes: (ECIAI1_1130) or (ECIAI1_2400) or (ECIAI1_1126)

5. 3-hydroxyhexanoyl-[acyl-carrier protein] reductase (RXN-9518)
   a 3-oxohexanoyl-[acp] + NADPH + H+ => a (3R)-3-hydroxyhexanoyl-[acp] + NADP+  (cytosol)
   Genes: (ECIAI1_1128) or (ECIAI1_1486)

6. beta-hydroxydecanoyl thioester dehydrase (RXN-9520)
   a (3R)-3-hydroxyhexanoyl-[acp] => a (2E)-hex-2-enoyl-[acp] + H2O  (cytosol)
   Genes: ECIAI1_0995

7. trans hex-2-enoyl-[acp]-reductase (RXN-9658)
   a (2E)-hex-2-enoyl-[acp] + NADH + H+ => NAD+ + a hexanoyl-[acp]  (cytosol)
   Genes: ECIAI1_1313

8. 3-oxo-octanoyl-[acyl-carrier protein] synthase (RXN-9523)
   a hexanoyl-[acp] + a malonyl-[acp] + H+ => a 3-oxooctanoyl-[acp] + CO2 + a soluble [acyl-carrier protein]  (cytosol)
   Genes: (ECIAI1_1130) or (ECIAI1_2400) or (ECIAI1_1126)

9. 3-oxo-octanoyl-[acyl-carrier protein] reductase (RXN-9524)
   a 3-oxooctanoyl-[acp] + H+ + NADPH => a (3R)-3-hydroxyoctanoyl-[acp] + NADP+  (cytosol)
   Genes: (ECIAI1_1128) or (ECIAI1_1486)

10. beta-hydroxydecanoyl thioester dehydrase (4.2.1.59-RXN)
   a (3R)-3-hydroxyoctanoyl-[acp] => a (2E)-oct-2-enoyl-[acp] + H2O  (cytosol)
   Genes: ECIAI1_0995

11. trans oct-2-enoyl-[acp] reductase (RXN-9659)
   a (2E)-oct-2-enoyl-[acp] + NADH + H+ => an octanoyl-[acp] + NAD+  (cytosol)
   Genes: ECIAI1_1313

12. 3-oxo-decanoyl-[acyl-carrier protein] synthase (RXN-9527)
   an octanoyl-[acp] + a malonyl-[acp] + H+ => a 3-oxodecanoyl-[acp] + CO2 + a soluble [acyl-carrier protein]  (cytosol)
   Genes: (ECIAI1_1126) or (ECIAI1_1130) or (ECIAI1_2400)

13. 3-oxo-decanoyl-[acyl-carrier protein] reductase (RXN-9528)
   a 3-oxodecanoyl-[acp] + NADPH + H+ => a (3R)-3-hydroxydecanoyl-[acp] + NADP+  (cytosol)
   Genes: (ECIAI1_1128) or (ECIAI1_1486)

14. beta-hydroxydecanoyl thioester dehydrase (RXN-9655)
   a (3R)-3-hydroxydecanoyl-[acp] => a (2E)-dec-2-enoyl-[acp] + H2O  (cytosol)
   Genes: ECIAI1_0995

15. trans-Δ2-decenoyl-[acp]-reductase (RXN-9660)
   a (2E)-dec-2-enoyl-[acp] + NADH + H+ => a decanoyl-[acyl-carrier protein] + NAD+  (cytosol)
   Genes: ECIAI1_1313

16. 3-oxo-dodecanoyl-[acyl-carrier protein] synthase (RXN-9531)
   a decanoyl-[acyl-carrier protein] + a malonyl-[acp] + H+ => a 3-oxododecanoyl-[acp] + CO2 + a soluble [acyl-carrier protein]  (cytosol)
   Genes: (ECIAI1_1130) or (ECIAI1_2400) or (ECIAI1_1126)

17. 3-oxo-dodecanoyl-[acyl-carrier protein] reductase (RXN-9532)
   a 3-oxododecanoyl-[acp] + NADPH + H+ => a (3R)-3-hydroxydodecanoyl-[acp] + NADP+  (cytosol)
   Genes: (ECIAI1_1128) or (ECIAI1_1486)

18. beta-hydroxydecanoyl thioester dehydrase (RXN-9533)
   a (3R)-3-hydroxydodecanoyl-[acp] => a (2E)-dodec-2-enoyl-[acp] + H2O  (cytosol)
   Genes: ECIAI1_0995

19. trans dodec-2-enoyl-[acp] reductase (RXN-9661)
   a (2E)-dodec-2-enoyl-[acp] + NADH + H+ => a dodecanoyl-[acp] + NAD+  (cytosol)
   Genes: ECIAI1_1313